Fatty acid elongation in mitochondria in an organism or community that the file does not name
Subsystem of nanno_CCMP537_no_underscores (svooss/iSO1949_N_oceanica-GEM), a genome-scale metabolic model of an organism or community that the file does not name. It holds 24 reactions and 5 genes.

reaction | equation | compartment | EC | gene rule | PMID
ACACT2m: acetyl-CoA C-acyltransferase (C6:0) | Acetyl-CoA + Butanoyl-CoA -> 3-Oxohexanoyl-CoA + Coenzyme A | mitochondrion | 2.3.1.16, 2.3.1.9 | evm.model.NODE_6174_length_37662_cov_30.976820.4 | -
HACD2m: 3-hydroxyacyl-CoA dehydrogenase (C6:0) | 3-Oxohexanoyl-CoA + H+ + Nicotinamide adenine dinucleotide - reduced <-> (S)-3-Hydroxyhexanoyl-CoA + Nicotinamide adenine dinucleotide | mitochondrion | 1.1.1.211, 1.1.1.35 | evm.model.NODE_4790_length_3560_cov_26.018259.1 or NSV4U002422.m.18347 | -
ECOAH2m: enoyl-CoA hydratase (C6:0) | (S)-3-Hydroxyhexanoyl-CoA <-> H2O + trans-Hex-2-enoyl-CoA | mitochondrion | 4.2.1.17, 4.2.1.74 | evm.model.NODE_7751_length_15947_cov_24.350849.4 | -
ACOAR2m: trans-2-enoyl-CoA reductase (NADPH) (C6:0) | H+ + trans-Hex-2-enoyl-CoA + Nicotinamide adenine dinucleotide phosphate - reduced -> Hexanoyl-CoA (n-C6:0CoA) + Nicotinamide adenine dinucleotide phosphate | mitochondrion | 1.3.1.8 | NSV4U011864.m.30679 | -
ACACT3m: acetyl-CoA C-acyltransferase (C8:0) | Acetyl-CoA + Hexanoyl-CoA (n-C6:0CoA) -> 3-Oxooctanoyl-CoA + Coenzyme A | mitochondrion | 2.3.1.9 | evm.model.NODE_6174_length_37662_cov_30.976820.4 | -
HACD3m: 3-hydroxyacyl-CoA dehydrogenase (C8:0) | 3-Oxooctanoyl-CoA + H+ + Nicotinamide adenine dinucleotide - reduced <-> (S)-3-Hydroxyoctanoyl-CoA + Nicotinamide adenine dinucleotide | mitochondrion | 1.1.1.211, 1.1.1.35 | evm.model.NODE_4790_length_3560_cov_26.018259.1 or NSV4U002422.m.18347 | -
ECOAH3m: enoyl-CoA hydratase (C8:0) | (S)-3-Hydroxyoctanoyl-CoA <-> H2O + trans-Oct-2-enoyl-CoA | mitochondrion | 4.2.1.17, 4.2.1.74 | evm.model.NODE_7751_length_15947_cov_24.350849.4 | -
ACOAR3m: trans-2-enoyl-CoA reductase (NADPH) (C8:0) | H+ + Nicotinamide adenine dinucleotide phosphate - reduced + trans-Oct-2-enoyl-CoA -> Nicotinamide adenine dinucleotide phosphate + Octanoyl-CoA (n-C8:0CoA) | mitochondrion | 1.3.1.38, 1.3.1.8 | NSV4U011864.m.30679 | -
ACACT4m: acetyl-CoA C-acyltransferase (C10:0) | Acetyl-CoA + Octanoyl-CoA (n-C8:0CoA) -> 3-Oxodecanoyl-CoA + Coenzyme A | mitochondrion | 2.3.1.16, 2.3.1.9 | evm.model.NODE_6174_length_37662_cov_30.976820.4 | -
HACD4m: 3-hydroxyacyl-CoA dehydrogenase (C10:0) | 3-Oxodecanoyl-CoA + H+ + Nicotinamide adenine dinucleotide - reduced <-> (S)-3-Hydroxydecanoyl-CoA + Nicotinamide adenine dinucleotide | mitochondrion | 1.1.1.211, 1.1.1.35 | evm.model.NODE_4790_length_3560_cov_26.018259.1 or NSV4U002422.m.18347 | -
ECOAH4m: enoyl-CoA hydratase (C10:0) | (S)-3-Hydroxydecanoyl-CoA <-> trans-Dec-2-enoyl-CoA + H2O | mitochondrion | 4.2.1.17, 4.2.1.74 | evm.model.NODE_7751_length_15947_cov_24.350849.4 | -
ACOAR4m: trans-2-enoyl-CoA reductase (NADPH) (C10:0) | trans-Dec-2-enoyl-CoA + H+ + Nicotinamide adenine dinucleotide phosphate - reduced -> Decanoyl-CoA (n-C10:0CoA) + Nicotinamide adenine dinucleotide phosphate | mitochondrion | 1.3.1.8 | NSV4U011864.m.30679 | -
ACACT5m: acetyl-CoA C-acyltransferase (C12:0) | Acetyl-CoA + Decanoyl-CoA (n-C10:0CoA) -> 3-Oxododecanoyl-CoA + Coenzyme A | mitochondrion | 2.3.1.9 | evm.model.NODE_6174_length_37662_cov_30.976820.4 | -
HACD5m: 3-hydroxyacyl-CoA dehydrogenase (C12:0) | 3-Oxododecanoyl-CoA + H+ + Nicotinamide adenine dinucleotide - reduced <-> (S)-3-Hydroxydodecanoyl-CoA + Nicotinamide adenine dinucleotide | mitochondrion | 1.1.1.211, 1.1.1.35 | evm.model.NODE_4790_length_3560_cov_26.018259.1 or NSV4U002422.m.18347 | -
ECOAH5m: enoyl-CoA hydratase (C12:0) | (S)-3-Hydroxydodecanoyl-CoA <-> trans-Dodec-2-enoyl-CoA + H2O | mitochondrion | 4.2.1.17, 4.2.1.74 | evm.model.NODE_7751_length_15947_cov_24.350849.4 | -
ACOAR5m: trans-2-enoyl-CoA reductase (NADPH) (C12:0) | trans-Dodec-2-enoyl-CoA + H+ + Nicotinamide adenine dinucleotide phosphate - reduced -> Dodecanoyl-CoA (n-C12:0CoA) + Nicotinamide adenine dinucleotide phosphate | mitochondrion | 1.3.1.38, 1.3.1.8 | NSV4U011864.m.30679 | -
ACACT6m: acetyl-CoA C-acyltransferase (C14:0) | Acetyl-CoA + Dodecanoyl-CoA (n-C12:0CoA) -> 3-Oxotetradecanoyl-CoA + Coenzyme A | mitochondrion | 2.3.1.16, 2.3.1.9 | evm.model.NODE_6174_length_37662_cov_30.976820.4 | -
HACD6m: 3-hydroxyacyl-CoA dehydrogenase (C14:0) | 3-Oxotetradecanoyl-CoA + H+ + Nicotinamide adenine dinucleotide - reduced <-> (S)-3-Hydroxytetradecanoyl-CoA + Nicotinamide adenine dinucleotide | mitochondrion | 1.1.1.211, 1.1.1.35 | evm.model.NODE_4790_length_3560_cov_26.018259.1 or NSV4U002422.m.18347 | -
ECOAH6m: enoyl-CoA hydratase (C14:0) | (S)-3-Hydroxytetradecanoyl-CoA <-> H2O + trans-Tetradec-2-enoyl-CoA | mitochondrion | 4.2.1.17, 4.2.1.74 | evm.model.NODE_7751_length_15947_cov_24.350849.4 | -
ACOAR6m: trans-2-enoyl-CoA reductase (NADPH) (C14:0) | H+ + Nicotinamide adenine dinucleotide phosphate - reduced + trans-Tetradec-2-enoyl-CoA -> Nicotinamide adenine dinucleotide phosphate + Tetradecanoyl-CoA (n-C14:0CoA) | mitochondrion | 1.3.1.38, 1.3.1.8 | NSV4U011864.m.30679 | -
ACACT7m: acetyl-CoA C-acyltransferase (C16:0) | Acetyl-CoA + Tetradecanoyl-CoA (n-C14:0CoA) -> 3-Oxohexadecanoyl-CoA + Coenzyme A | mitochondrion | 2.3.1.155, 2.3.1.16, 2.3.1.9 | evm.model.NODE_6174_length_37662_cov_30.976820.4 | -
HACD7m: 3-hydroxyacyl-CoA dehydrogenase (C16:0) | 3-Oxohexadecanoyl-CoA + H+ + Nicotinamide adenine dinucleotide - reduced <-> (S)-3-Hydroxyhexadecanoyl-CoA + Nicotinamide adenine dinucleotide | mitochondrion | 1.1.1.211, 1.1.1.35 | evm.model.NODE_4790_length_3560_cov_26.018259.1 or NSV4U002422.m.18347 | -
ECOAH7m: enoyl-CoA hydratase (C16:0) | (S)-3-Hydroxyhexadecanoyl-CoA <-> H2O + trans-Hexadec-2-enoyl-CoA | mitochondrion | 4.2.1.17, 4.2.1.74 | evm.model.NODE_7751_length_15947_cov_24.350849.4 | -
ACOAR7m: trans-2-enoyl-CoA reductase (NADPH) (C16:0) | H+ + trans-Hexadec-2-enoyl-CoA + Nicotinamide adenine dinucleotide phosphate - reduced -> Nicotinamide adenine dinucleotide phosphate + Palmitoyl-CoA (n-C16:0CoA) | mitochondrion | 1.3.1.38, 1.3.1.8 | NSV4U011864.m.30679 | -